KBase model GCF_000242595.2: Citrate cycle (TCA cycle)
Organism: Spirochaeta africana DSM 8902
7 reactions and 6 genes.
The model file names no subsystems; reactions are grouped by the subsystem or pathway that their identifiers have in BiGG, VMH, KEGG or MetaCyc, so a group may be only a fragment of its pathway.

1. Succinate:CoA ligase (ADP-forming), EC 6.2.1.5
   ATP + CoA + Succinate ⇌ ADP + Phosphate + Succinyl-CoA  (cytosol)
   Genes: SPIAF_RS00660 and SPIAF_RS00665
   KEGG R00405

2. (S)-malate hydro-lyase (fumarate-forming), EC 4.2.1.2
   L-Malate ⇌ H2O + Fumarate  (cytosol)
   Genes: SPIAF_RS08965
   KEGG R01082

3. Isocitrate:NADP+ oxidoreductase (decarboxylating), EC 1.1.1.42
   NADP + Isocitrate ⇌ NADPH + H+ + Oxalosuccinate  (cytosol)
   Genes: SPIAF_RS06075
   KEGG R01899

4. oxalosuccinate carboxy-lyase (2-oxoglutarate-forming), EC 1.1.1.42, 4.1.1.-
   H+ + Oxalosuccinate → CO2 + 2-Oxoglutarate  (cytosol)
   Genes: SPIAF_RS06075
   KEGG R00268

5. isocitrate hydro-lyase (cis-aconitate-forming), EC 4.2.1.3
   Isocitrate ⇌ H2O + cis-Aconitate  (cytosol)
   Genes: SPIAF_RS08590
   KEGG R01900

6. citrate hydro-lyase (cis-aconitate-forming), EC 4.2.1.3, 4.2.1.4
   Citrate ⇌ H2O + cis-Aconitate  (cytosol)
   Genes: SPIAF_RS08590
   KEGG R01325

7. acetyl-CoA:oxaloacetate C-acetyltransferase (thioester-hydrolysing), EC 2.3.3.1, 2.3.3.16, 2.3.3.3
   H2O + Acetyl-CoA + Oxaloacetate → CoA + H+ + Citrate  (cytosol)
   Genes: SPIAF_RS13410
   KEGG R00351

Genes: SPIAF_RS06075, SPIAF_RS00660, SPIAF_RS00665, SPIAF_RS08965, SPIAF_RS08590, SPIAF_RS13410